KBase model GCF_000009365.1: Folate biosynthesis
Organism: Alcanivorax borkumensis SK2
13 reactions and 11 genes.
The model file names no subsystems; reactions are grouped by the subsystem or pathway that their identifiers have in BiGG, VMH, KEGG or MetaCyc, so a group may be only a fragment of its pathway.

1. chorismate:L-glutamine aminotransferase, EC 2.6.1.85
   L-Glutamine + Chorismate <-> L-Glutamate + ADC  (cytosol)
   Genes: ABO_RS10420 or ABO_RS10420 or ABO_RS07435

2. 7,8-dihydropteroate:L-glutamate ligase (ADP-forming), EC 6.3.2.12, 6.3.2.17
   ATP + L-Glutamate + Dihydropteroate -> ADP + Phosphate + H+ + Dihydrofolate  (cytosol)
   Genes: ABO_RS07555

3. Tetrahydrofolate:L-glutamate gamma-ligase (ADP-forming), EC 6.3.2.17
   ATP + L-Glutamate + Tetrahydrofolate -> ADP + Phosphate + H+ + THF-L-glutamate  (cytosol)
   Genes: ABO_RS07555

4. 4-amino-4-deoxychorismate pyruvate-lyase, EC 4.1.3.38
   ADC -> Pyruvate + H+ + ABEE  (cytosol)
   Genes: ABO_RS05540

5. 2-amino-4-hydroxy-6-hydroxymethyl-7,8-dihydropteridine-diphosphate:4-aminobenzoate 2-amino-4-hydroxydihydropteridine-6-methenyltransferase, EC 2.5.1.15
   ABEE + 2-Amino-4-hydroxy-6-hydroxymethyl-7-8-dihydropteridinediphosphate -> PPi + H+ + Dihydropteroate  (cytosol)
   Genes: ABO_RS01640

6. 2-amino-4-hydroxy-6-hydroxymethyl-7,8-dihydropteridine:4-aminobenzoate 2-amino-4-hydroxydihydropteridine-6-methenyltransferase, EC 2.5.1.15
   ABEE + 6-hydroxymethyl dihydropterin <-> H2O + Dihydropteroate  (cytosol)
   Genes: ABO_RS01640

7. GTP 8,9-hydrolase, EC 3.5.4.16
   H2O + GTP -> Formamidopyrimidine nucleoside triphosphate  (cytosol)
   Genes: ABO_RS11015

8. formamidopyrimidine nucleoside triphosphate amidohydrolase, EC 3.5.4.16
   H2O + Formamidopyrimidine nucleoside triphosphate <-> Formate + H+ + 2,5-Diaminopyrimidine nucleoside triphosphate  (cytosol)
   Genes: ABO_RS11015

9. 2,5-Diaminopyrimidine nucleoside triphosphate mutase, EC 3.5.4.16
   2,5-Diaminopyrimidine nucleoside triphosphate <-> 2,5-Diamino-6-(5'-triphosphoryl-3',4'-trihydroxy-2'-oxopentyl)- amino-4-oxopyrimidine  (cytosol)
   Genes: ABO_RS11015

10. 2-Amino-4-hydroxy-6-(erythro-1,2,3-trihydroxypropyl) dihydropteridine triphosphate hydrolase, EC 3.5.4.16
   2,5-Diamino-6-(5'-triphosphoryl-3',4'-trihydroxy-2'-oxopentyl)- amino-4-oxopyrimidine -> H2O + 7,8-Dihydroneopterin 3'-triphosphate  (cytosol)
   Genes: ABO_RS11015

11. 2-Amino-4-hydroxy-6-(erythro-1,2,3-trihydroxypropyl) dihydropteridine triphosphate phosphohydrolase (alkaline optimum), EC 3.1.3.1
   3 H2O + 7,8-Dihydroneopterin 3'-triphosphate -> 3 Phosphate + 3 H+ + Dihydroneopterin  (cytosol)
   Genes: ABO_RS11280 and ABO_RS01470

12. 2-amino-4-hydroxy-6-(D-erythro-1,2,3-trihydroxypropyl)-7,8-dihydropteridine glycolaldehyde-lyase, EC 4.1.2.25
   Dihydroneopterin <-> Glycolaldehyde + 6-hydroxymethyl dihydropterin  (cytosol)
   Genes: ABO_RS10575

13. ATP:2-amino-4-hydroxy-6-hydroxymethyl-7,8-dihydropteridine 6'-pyrophosphotransferase, EC 2.7.6.3
   ATP + 6-hydroxymethyl dihydropterin <-> AMP + H+ + 2-Amino-4-hydroxy-6-hydroxymethyl-7-8-dihydropteridinediphosphate  (cytosol)
   Genes: ABO_RS10570 and ABO_RS01730